Biosynthesis of type II polyketide products in Parabacteroides distasonis (strain ATCC 8503 / DSM 20701 / NCTC 11152)
Subsystem of Path2Models BMID000000140276, a genome-scale metabolic model of Parabacteroides distasonis (strain ATCC 8503 / DSM 20701 / NCTC 11152). It holds 1 reaction and 1 gene.
The model assigns no subsystems; reactions are grouped by the KEGG pathway of their KEGG reaction, so a group may be only a fragment of its pathway. Arrows are two-way because the pipeline did not curate directions.

1. FMNH2:NAD+ oxidoreductase (MNXR55427_i), EC 1.5.1.-, 1.5.1.29, 1.5.1.39, 1.5.1.41, 1.5.1.42
   2 H(+) + NADH(2-) + flavin mononucleotide <-> FMNH2 + NAD(+)  (intracellular)
   Genes: MetaCyc_GCNH_335_MONOMER
   KEGG R05705